Thiamine metabolism in Saccharomyces cerevisiae
Subsystem of Saccharomyces cerevisiae-M-839.6428285154486 (SandraCastilloPriego/CarveFungi), a genome-scale metabolic model of Saccharomyces cerevisiae. It holds 7 reactions and 6 genes.
The model file names no subsystems; reactions are grouped by the subsystem or pathway that their identifiers have in BiGG, VMH, KEGG or MetaCyc, so a group may be only a fragment of its pathway.

1. NAD+:glycine ADP-D-ribosyltransferase (dehydroalanine-producing) (2.4.2.60)
   glycine zwitterion + NAD(1-) + L-cysteine zwitterion => ADP-5-ethyl-4-methylthiazole-2-carboxylate(3-) + 3 H2O + 2 H+ + nicotinamide + dehydroalanine  (cytosol)

2. nudix hydrolase
   ADP-5-ethyl-4-methylthiazole-2-carboxylate(3-) + H2O => 2-(2-carboxy-4-methylthiazol-5-yl)ethyl phosphate + AMP(2-) + 2 H+  (cytosol)

3. 2-methyl-4-amino-5-hydroxymethylpyrimidine-diphosphate:2-(2-carboxy-4-methylthiazol-5-yl)ethyl phosphate 2-methyl-4-aminopyrimidine-5-methenyltransferase (2.5.1.3)
   2-(2-carboxy-4-methylthiazol-5-yl)ethyl phosphate + 4-amino-2-methyl-5-diphosphonatooxymethylpyrimidine(3-) + 2 H+ => CO2 + diphosphate(3-) + thiamine(+) monophosphate(2-)  (cytosol)
   Genes: NP_015110.1

4. ATP:thiamin-phosphate phosphotransferase (2.7.4.16)
   ATP(4-) + thiamine(+) monophosphate(2-) => ADP(3-) + thiamine(+) diphosphate(3-)  (cytosol)

5. ATP:thiamine-diphosphate phosphotransferase (2.7.4.15|2.7.6.2)
   ATP(4-) + thiamine(+) diphosphate(3-) => ADP(3-) + thiamine(+) triphosphate(4-)  (cytosol)
   Genes: NP_012676.3 or NP_014786.1

6. 5-amino-1-(5-phospho-D-ribosyl)imidazole formate-lyase (decarboxylating, 4-amino-2-methyl-5-phosphomethylpyrimidine-forming) (4.1.99.17)
   5-amino-1-(5-phosphonato-D-ribosyl)imidazol-3-ium + S-adenosyl-L-methionine zwitterion => 4-amino-2-methyl-5-phosphonatooxymethylpyrimidine(2-) + 5'-deoxyadenosine + L-methionine zwitterion + formate + carbon monoxide  (cytosol)

7. ATP:4-amino-2-methyl-5-phosphomethylpyrimidine phosphotransferase (2.7.4.7)
   4-amino-2-methyl-5-phosphonatooxymethylpyrimidine(2-) + ATP(4-) => 4-amino-2-methyl-5-diphosphonatooxymethylpyrimidine(3-) + ADP(3-)  (cytosol)
   Genes: NP_015065.1 or NP_014586.1 or NP_015446.2